One subsystem of AGORA 1.03 Providencia rettgeri DSM 1131, a genome-scale metabolic model of Providencia rettgeri DSM 1131: 12 reactions and 15 genes.

- D-ribulose 5-phosphate(2-) <=> D-Arabinose 5-phosphate in the cytosol. arabinose-5-phosphate isomerase (EC 5.3.1.13), encoded by 521000.6.peg.3494.
- D-Arabitol + NAD+ <=> H+ + NADH + D-xylulose in the cytosol. D-arabitol dehydrogenase (EC 1.1.1.11), encoded by 521000.6.peg.805.
- D-Altronate => 2-Dehydro-3-deoxy-D-gluconate + H2O in the cytosol. altronate hydrolase (EC 4.2.1.7), encoded by 521000.6.peg.2755 or 521000.6.peg.3944.
- 2-Dehydro-3-deoxy-D-gluconate + ATP => 2-Dehydro-3-deoxy-D-gluconate 6-phosphate + ADP + H+ in the cytosol. 2-dehydro-3-deoxygluconokinase (EC 2.7.1.178, 2.7.1.45), encoded by 521000.6.peg.3048.
- D-Mannonate + NAD+ <=> D-Fructuronate + H+ + NADH in the cytosol. Mannonate oxidoreductase (EC 1.1.1.57), encoded by 521000.6.peg.1573 or 521000.6.peg.3084.
- D-Mannonate => 2-Dehydro-3-deoxy-D-gluconate + H2O in the cytosol. D-mannonate hydrolyase (EC 4.2.1.8), encoded by 521000.6.peg.1578 or 521000.6.peg.2722.
- L-Ribulose 5-phosphate <=> L-Xylulose 5-phosphate in the cytosol. L-ribulose-5-phosphate 3-epimerase, encoded by 521000.6.peg.1472.
- L-Ribulose 5-phosphate <=> D-xylulose 5-phosphate(2-) in the cytosol. L-ribulose-phosphate 4-epimerase (EC 5.1.3.4), encoded by 521000.6.peg.3936.
- NAD+ + D-ribitol <=> H+ + NADH + D-ribulose in the cytosol. ribitol dehydrogenase (EC 1.1.1.56), encoded by 521000.6.peg.791.
- ATP + L-xylulose <=> ADP + H+ + L-Xylulose 1-phosphate in the cytosol. Rhamnulokinase, encoded by 521000.6.peg.3796.
- D-Altronate + NAD+ <=> H+ + NADH + D-Tagaturonate in the cytosol. tagaturonate reductase (EC 1.1.1.58), encoded by 521000.6.peg.592.
- H2O + 2 NAD+ + UDPglucose <=> 3 H+ + 2 NADH + UDP-D-glucuronate in the cytosol. UDPglucoseNAD+ oxidoreductase, encoded by 521000.6.peg.1588.

Genes: 521000.6.peg.3494, 521000.6.peg.805, 521000.6.peg.2755, 521000.6.peg.3944, 521000.6.peg.3048, 521000.6.peg.1573, 521000.6.peg.3084, 521000.6.peg.1578, 521000.6.peg.2722, 521000.6.peg.1472, 521000.6.peg.3936, 521000.6.peg.791, 521000.6.peg.3796, 521000.6.peg.592, 521000.6.peg.1588

Subsystem: Pentose and glucuronate interconversions